SRR9219937.asm1 (Gibbons-Lab/2021_microbiome_course_data): Murein Biosynthesis
Organism: an organism or community that the file does not name
16 reactions and 20 genes.
The model file names no subsystems; reactions are grouped by the subsystem or pathway that their identifiers have in BiGG, VMH, KEGG or MetaCyc, so a group may be only a fragment of its pathway.

1. N-Acetylneuraminate pyruvate-lyase (ACNPLYS), EC 2.5.1.56
   N-Acetyl-D-mannosamine + H2O + Phosphoenolpyruvate <=> N-Acetylneuraminate + Phosphate  (cytosol)
   Genes: k141_156_13

2. Murein polymerizing transglycosylase (MPTG)
   2 Undecaprenyl-diphospho-N-acetylmuramoyl-(N-acetylglucosamine)-L-ala-D-glu-meso-2,6-diaminopimeloyl-D-ala-D-ala [cytosol] => 2 H+ [cytosol] + Two linked disacharide pentapeptide murein units (uncrosslinked, middle of chain) [periplasm] + 2 Undecaprenyl diphosphate [cytosol]
   Genes: k141_196_149 or k141_196_212 or k141_206_31 or k141_53_32 or (k141_196_212 and k141_84_71) or (k141_206_31 and k141_84_71) or (k141_53_32 and k141_84_71) or (k141_141_136 and k141_196_154 and k141_84_71) or (k141_196_154 and k141_196_212 and k141_84_71) or (k141_196_154 and k141_206_31 and k141_84_71) or (k141_196_154 and k141_53_32 and k141_84_71)

3. Murein crosslinking transpeptidase 1A:(A2pm->D-ala) (periplasm) (MCTP1App)
   Two linked disacharide pentapeptide murein units (uncrosslinked, middle of chain) => D-Alanine + Two disacharide linked murein units, pentapeptide crosslinked tetrapeptide (A2pm->D-ala) (middle of chain)  (periplasm)
   Genes: k141_18_55 or k141_196_149 or k141_196_212 or k141_53_32 or (k141_18_55 and k141_196_149 and k141_196_212) or (k141_18_55 and k141_196_149 and k141_53_32)

4. Murein D,D-carboxypeptidase (murein5px4p) (periplasm) (MDDCP1pp), EC 3.4.16.4
   H2O + Two disacharide linked murein units, pentapeptide crosslinked tetrapeptide (A2pm->D-ala) (middle of chain) => D-Alanine + Two disacharide linked murein units, tetrapeptide corsslinked tetrapeptide (A2pm->D-ala) (middle of chain)  (periplasm)
   Genes: k141_112_22 or k141_141_110 or k141_18_52 or k141_193_21 or k141_23_95 or k141_59_120

5. Murein L,D-carboxypeptidase (murein5px4p) (periplasm) (MLDCP1App), EC 3.4.17.13
   H2O + Two disacharide linked murein units, pentapeptide crosslinked tetrapeptide (A2pm->D-ala) (middle of chain) => D-Alanyl-D-alanine + Two disacharide linked murein units, tripeptide crosslinked tetrapeptide (A2pm->D-ala) (middle of chain)  (periplasm)
   Genes: k141_112_42 or k141_180_120 or k141_38_108 or k141_84_28 or k141_88_5

6. Murein crosslinking transpeptidase 1B:(A2pm->A2pm) (periplasm) (MCTP1Bpp)
   Two linked disacharide pentapeptide murein units (uncrosslinked, middle of chain) => D-Alanyl-D-alanine + Two disacharide linked murein units, pentapeptide corsslinked tripeptide (A2pm->A2pm) (middle of chain)  (periplasm)
   Genes: k141_180_120 or k141_18_55 or k141_196_212 or k141_38_108 or k141_53_32

7. Murein L,D-carboxypeptidase (murein5px3p) (periplasm) (MLDCP3App), EC 3.4.17.13
   H2O + Two disacharide linked murein units, pentapeptide corsslinked tripeptide (A2pm->A2pm) (middle of chain) => D-Alanyl-D-alanine + Two disacharide linked murein units, tripeptide crosslinked tripeptide (A2pm->A2pm) (middle of chain)  (periplasm)
   Genes: k141_112_42 or k141_180_120 or k141_38_108 or k141_84_28 or k141_88_5

8. Murein D,D-carboxypeptidase (murein5p5p) (periplasm) (MDDCP3pp), EC 3.4.16.4
   H2O + Two linked disacharide pentapeptide murein units (uncrosslinked, middle of chain) => D-Alanine + Two linked disacharide pentapeptide and tetrapeptide murein units (uncrosslinked, middle of chain)  (periplasm)
   Genes: k141_112_22 or k141_141_110 or k141_18_52 or k141_193_21 or k141_23_95 or k141_59_120

9. Murein D,D-carboxypeptidase (murein5p4p) (periplasm) (MDDCP4pp), EC 3.4.16.4
   H2O + Two linked disacharide pentapeptide and tetrapeptide murein units (uncrosslinked, middle of chain) => D-Alanine + Two linked disacharide tetrapeptide murein units (uncrosslinked, middle of chain)  (periplasm)
   Genes: k141_112_22 or k141_141_110 or k141_18_52 or k141_193_21 or k141_23_95 or k141_59_120

10. Murein L,D-carboxypeptidase (murein4p4p) (periplasm) (MLDCP1Bpp), EC 3.4.17.13
   H2O + Two linked disacharide tetrapeptide murein units (uncrosslinked, middle of chain) => D-Alanine + Two linked disacharide tetrapeptide and tripeptide murein units (uncrosslinked, middle of chain)  (periplasm)
   Genes: k141_112_42 or k141_180_120 or k141_38_108 or k141_84_28 or k141_88_5

11. Murein L,D-carboxypeptidase (murein4p3p) (periplasm) (MLDCP2Bpp), EC 3.4.17.13
   H2O + Two linked disacharide tetrapeptide and tripeptide murein units (uncrosslinked, middle of chain) => D-Alanine + Two linked disacharide tripeptide murein units (uncrosslinked, middle of chain)  (periplasm)
   Genes: k141_112_42 or k141_180_120 or k141_38_108 or k141_84_28 or k141_88_5

12. Murein L,D-carboxypeptidase (murein5p5p) (periplasm) (MLDCP2App), EC 3.4.17.13
   H2O + Two linked disacharide pentapeptide murein units (uncrosslinked, middle of chain) => D-Alanyl-D-alanine + Two linked disacharide pentapeptide and tripeptide murein units (uncrosslinked, middle of chain)  (periplasm)
   Genes: k141_112_42 or k141_180_120 or k141_38_108 or k141_84_28 or k141_88_5

13. Murein D,D-carboxypeptidase (murein5p3p) (periplasm) (MDDCP5pp), EC 3.4.16.4
   H2O + Two linked disacharide pentapeptide and tripeptide murein units (uncrosslinked, middle of chain) => D-Alanine + Two linked disacharide tetrapeptide and tripeptide murein units (uncrosslinked, middle of chain)  (periplasm)
   Genes: k141_112_22 or k141_141_110 or k141_18_52 or k141_193_21 or k141_23_95 or k141_59_120

14. Murein polymerizing transglycosylase 2 (three linked units) (MPTG2)
   Two linked disacharide pentapeptide murein units (uncrosslinked, middle of chain) [periplasm] + Undecaprenyl-diphospho-N-acetylmuramoyl-(N-acetylglucosamine)-L-ala-D-glu-meso-2,6-diaminopimeloyl-D-ala-D-ala [cytosol] => H+ [cytosol] + Three linked disacharide pentapeptide murein units (uncrosslinked, middle of chain) [periplasm] + Undecaprenyl diphosphate [cytosol]
   Genes: k141_196_212 or k141_206_31 or k141_53_32 or (k141_196_212 and k141_84_71) or (k141_206_31 and k141_84_71) or (k141_53_32 and k141_84_71) or (k141_141_136 and k141_196_154 and k141_84_71) or (k141_196_154 and k141_196_212 and k141_84_71) or (k141_196_154 and k141_206_31 and k141_84_71) or (k141_196_154 and k141_53_32 and k141_84_71)

15. Murein crosslinking transpeptidase 1A:(A2pm->D-ala) (periplasm) (MCTP2App)
   Three linked disacharide pentapeptide murein units (uncrosslinked, middle of chain) => 2 D-Alanine + Three disacharide linked murein units (pentapeptide crosslinked tetrapeptide (A2pm->D-ala) tetrapeptide corsslinked tetrapeptide (A2pm->D-ala)) (middle of chain)  (periplasm)
   Genes: k141_18_55 or k141_196_149 or k141_196_212 or k141_53_32 or (k141_18_55 and k141_196_149 and k141_196_212) or (k141_18_55 and k141_196_149 and k141_53_32)

16. Murein D,D-carboxypeptidase (murein5px4px4p) (periplasm) (MDDCP2pp), EC 3.4.16.4
   H2O + Three disacharide linked murein units (pentapeptide crosslinked tetrapeptide (A2pm->D-ala) tetrapeptide corsslinked tetrapeptide (A2pm->D-ala)) (middle of chain) => D-Alanine + Three disacharide linked murein units (tetrapeptide crosslinked tetrapeptide (A2pm->D-ala) & tetrapeptide corsslinked tetrapeptide (A2pm->D-ala)) (middle of chain)  (periplasm)
   Genes: k141_112_22 or k141_141_110 or k141_18_52 or k141_193_21 or k141_23_95 or k141_59_120

Genes: k141_156_13, k141_18_55, k141_196_149, k141_196_212, k141_53_32, k141_180_120, k141_38_108, k141_112_22, k141_141_110, k141_18_52, k141_193_21, k141_23_95, k141_59_120, k141_112_42, k141_84_28, k141_88_5, k141_206_31, k141_84_71, k141_141_136, k141_196_154